One subsystem of bin8.mdl (vicru93/Community-scale-metabolic-modelling-in-AD), a genome-scale metabolic model of an organism or community that the file does not name: 64 reactions and 15 genes.
The model file names no subsystems; reactions are grouped by the subsystem or pathway that their identifiers have in BiGG, VMH, KEGG or MetaCyc, so a group may be only a fragment of its pathway.

reaction | equation | compartment | EC | gene rule | PMID
Lysophospholipase L1 (2-acylglycerophosphoethanolamine, n-C16:1) (periplasm) | H2O + 1-Acyl-sn-glycero-3-phosphoethanolamine hexadec-9-enoyl <-> H+ + Glycerophosphoethanolamine + hexadecenoate | cytosol | 3.1.1.5 | bin8_SPAdes_re-assembly_contigs.fa_assembly.RAST.CDS.331 | -
Lysophospholipase L2 (2-acylglycerophosphoethanolamine, n-C12:0) | H2O + 2-Acyl-sn-glycero-3-phosphoethanolamine dodecanoyl <-> H+ + Glycerophosphoethanolamine + ddca | cytosol | 3.1.1.5 | bin8_SPAdes_re-assembly_contigs.fa_assembly.RAST.CDS.331 | -
Lysophospholipase L1 (2-acylglycerophosphoethanolamine, n-C18:1) (periplasm) | H2O + L-2-Lysophosphatidylethanolamine <-> H+ + Glycerophosphoethanolamine + octadecenoate | cytosol | 3.1.1.5 | bin8_SPAdes_re-assembly_contigs.fa_assembly.RAST.CDS.331 | -
Lysophospholipase L2 (2-acylglycerophosphoethanolamine, n-C16:0) | H2O + 2-Acyl-sn-glycero-3-phosphoethanolamine (n-C16:0) <-> H+ + Palmitate + Glycerophosphoethanolamine | cytosol | 3.1.1.5 | bin8_SPAdes_re-assembly_contigs.fa_assembly.RAST.CDS.331 | -
Lysophospholipase L1 (2-acylglycerophosphotidate, n-C16:0) (periplasm) | H2O + 1-hexadecanoyl-sn-glycerol 3-phosphate <-> 2 H+ + Glycerol-3-phosphate + Palmitate | cytosol | 3.1.1.5 | bin8_SPAdes_re-assembly_contigs.fa_assembly.RAST.CDS.331 | -
Lysophospholipase L2 (2-acylglycerophosphotidate, n-C12:0) | H2O + 2-dodecanoyl-sn-glycerol 3-phosphate <-> 2 H+ + Glycerol-3-phosphate + ddca | cytosol | 3.1.1.5 | bin8_SPAdes_re-assembly_contigs.fa_assembly.RAST.CDS.331 | -
Lysophospholipase L1 (2-acylglycerophosphotidate, n-C12:0) (periplasm) | H2O + 1-dodecanoyl-sn-glycerol 3-phosphate <-> H+ + Glycerol-3-phosphate + ddca | cytosol | 3.1.1.5 | bin8_SPAdes_re-assembly_contigs.fa_assembly.RAST.CDS.331 | -
Lysophospholipase L2 (2-acylglycerophosphotidate, n-C18:1) | H2O + 2-octadec-11-enoyl-sn-glycerol 3-phosphate <-> 2 H+ + Glycerol-3-phosphate + octadecenoate | cytosol | 3.1.1.5 | bin8_SPAdes_re-assembly_contigs.fa_assembly.RAST.CDS.331 | -
Lysophospholipase L1 (2-acylglycerophosphotidate, n-C18:1) (periplasm) | H2O + 1-octadec-11-enoyl-sn-glycerol 3-phosphate <-> 2 H+ + Glycerol-3-phosphate + octadecenoate | cytosol | 3.1.1.5 | bin8_SPAdes_re-assembly_contigs.fa_assembly.RAST.CDS.331 | -
Lysophospholipase L2 (2-acylglycerophosphotidate, n-C18:0) | H2O + 2-octadecanoyl-sn-glycerol 3-phosphate <-> 2 H+ + Glycerol-3-phosphate + ocdca | cytosol | 3.1.1.5 | bin8_SPAdes_re-assembly_contigs.fa_assembly.RAST.CDS.331 | -
Lysophospholipase L1 (2-acylglycerophosphotidate, n-C18:0) (periplasm) | H2O + 1-octadecanoyl-sn-glycerol 3-phosphate <-> H+ + Glycerol-3-phosphate + ocdca | cytosol | 3.1.1.5 | bin8_SPAdes_re-assembly_contigs.fa_assembly.RAST.CDS.331 | -
Lysophospholipase L2 (2-acylglycerophosphotidate, n-C16:1) | H2O + 2-hexadec-9-enoyl-sn-glycerol 3-phosphate <-> 2 H+ + Glycerol-3-phosphate + hexadecenoate | cytosol | 3.1.1.5 | bin8_SPAdes_re-assembly_contigs.fa_assembly.RAST.CDS.331 | -
glycerol-3-phosphate acyltransferase (C12:0) | Glycerol-3-phosphate + Dodecanoyl-ACP -> ACP + 1-dodecanoyl-sn-glycerol 3-phosphate | cytosol | 2.3.1.15 | bin8_SPAdes_re-assembly_contigs.fa_assembly.RAST.CDS.499 and bin8_SPAdes_re-assembly_contigs.fa_assembly.RAST.CDS.499_mRNA and bin8_SPAdes_re-assembly_contigs.fa_assembly.RAST.CDS.1291_mRNA and bin8_SPAdes_re-assembly_contigs.fa_assembly.RAST.CDS.1291 | -
Lysophospholipase L2 (2-acylglycerophosphotidate, n-C16:0) | H2O + 2-hexadecanoyl-sn-glycerol 3-phosphate <-> 2 H+ + Glycerol-3-phosphate + Palmitate | cytosol | 3.1.1.5 | bin8_SPAdes_re-assembly_contigs.fa_assembly.RAST.CDS.331 | -
sn-Glycerol-3-phosphate:(acceptor) 2-oxidoreductase | FAD + H+ + Glycerol-3-phosphate <-> Glycerone-phosphate + FADH2 | cytosol | 1.1.99.5, 1.1.5.3 | bin8_SPAdes_re-assembly_contigs.fa_assembly.RAST.CDS.1027 and bin8_SPAdes_re-assembly_contigs.fa_assembly.RAST.CDS.1027_mRNA | -
Lysophospholipase L2 (2-acylglycerophosphotidate, n-C14:0) | H2O + 2-tetradecanoyl-sn-glycerol 3-phosphate <-> 2 H+ + Glycerol-3-phosphate + Myristic acid | cytosol | 3.1.1.5 | bin8_SPAdes_re-assembly_contigs.fa_assembly.RAST.CDS.331 | -
Glycerophosphodiester phosphodiesterase (Glycerophosphoserine) | H2O + Glycerophosphoserine <-> L-Serine + H+ + Glycerol-3-phosphate | cytosol | 3.1.4.46 | bin8_SPAdes_re-assembly_contigs.fa_assembly.RAST.CDS.1192 and bin8_SPAdes_re-assembly_contigs.fa_assembly.RAST.CDS.1192_mRNA | -
Phosphatidylserine syntase (n-C18:0) | L-Serine + CDP-1,2-dioctadecanoylglycerol -> CMP + 2 H+ + phosphatidylserine dioctadecanoyl | cytosol | 2.7.8.8 | - | -
Phosphatidylserine decarboxylase (n-C18:0) | phosphatidylserine dioctadecanoyl + 2 H+ -> CO2 + phosphatidylethanolamine dioctadecanoyl | cytosol | 4.1.1.65 | - | -
glycerol-3-phosphate acyltransferase (C14:1) | 2 H+ + Glycerol-3-phosphate + Tetradecenoyl-ACP -> ACP + 1-tetradec-7-enoyl-sn-glycerol 3-phosphate | cytosol | 2.3.1.15 | bin8_SPAdes_re-assembly_contigs.fa_assembly.RAST.CDS.499 and bin8_SPAdes_re-assembly_contigs.fa_assembly.RAST.CDS.499_mRNA and bin8_SPAdes_re-assembly_contigs.fa_assembly.RAST.CDS.1291_mRNA and bin8_SPAdes_re-assembly_contigs.fa_assembly.RAST.CDS.1291 | -
Lysophospholipase L1 (2-acylglycerophosphotidate, n-C14:1) (periplasm) | H2O + 1-tetradec-7-enoyl-sn-glycerol 3-phosphate -> 2 H+ + Glycerol-3-phosphate + tetradecenoate | cytosol | 3.1.1.5 | bin8_SPAdes_re-assembly_contigs.fa_assembly.RAST.CDS.331 | -
glycerol-3-phosphate acyltransferase (C16:0) | 2 H+ + Glycerol-3-phosphate + Palmitoyl-ACP -> ACP + 1-hexadecanoyl-sn-glycerol 3-phosphate | cytosol | 2.3.1.15 | bin8_SPAdes_re-assembly_contigs.fa_assembly.RAST.CDS.499 and bin8_SPAdes_re-assembly_contigs.fa_assembly.RAST.CDS.499_mRNA and bin8_SPAdes_re-assembly_contigs.fa_assembly.RAST.CDS.1291_mRNA and bin8_SPAdes_re-assembly_contigs.fa_assembly.RAST.CDS.1291 | -
Lysophospholipase L1 (2-acylglycerophosphotidate, n-C16:1) (periplasm) | H2O + 1-hexadec-9-enoyl-sn-glycerol 3-phosphate <-> 2 H+ + Glycerol-3-phosphate + hexadecenoate | cytosol | 3.1.1.5 | bin8_SPAdes_re-assembly_contigs.fa_assembly.RAST.CDS.331 | -
Lysophospholipase L1 (2-acylglycerophosphotidate, n-C14:0) (periplasm) | H2O + 1-tetradecanoyl-sn-glycerol 3-phosphate <-> H+ + Glycerol-3-phosphate + Myristic acid | cytosol | 3.1.1.5 | bin8_SPAdes_re-assembly_contigs.fa_assembly.RAST.CDS.331 | -
Phosphatidylglycerol synthase (n-C18:0) | Glycerol-3-phosphate + CDP-1,2-dioctadecanoylglycerol -> CMP + Phosphatidylglycerophosphate dioctadecanoyl | cytosol | 2.7.8.5 | - | -
phosphatidylglycerol phosphate phosphatase (n-C18:0) | Phosphatidylglycerophosphate dioctadecanoyl + H2O -> Phosphate + H+ + Phosphatidylglycerol dioctadecanoyl | cytosol | 3.1.3.27 | - | -
Lysophospholipase L2 (2-acylglycerophosphoethanolamine, n-C14:0) | H2O + 2-Acyl-sn-glycero-3-phosphoethanolamine tetradecanoyl <-> H+ + Glycerophosphoethanolamine + Myristic acid | cytosol | 3.1.1.5 | bin8_SPAdes_re-assembly_contigs.fa_assembly.RAST.CDS.331 | -
Lysophospholipase L2 (2-acylglycerophosphoethanolamine, n-C18:1) | H2O + 2-Acyl-sn-glycero-3-phosphoethanolamine octadec-11-enoyl <-> H+ + Glycerophosphoethanolamine + octadecenoate | cytosol | 3.1.1.5 | bin8_SPAdes_re-assembly_contigs.fa_assembly.RAST.CDS.331 | -
Lysophospholipase L2 (2-acylglycerophosphoethanolamine, n-C18:0) | H2O + 2-Acyl-sn-glycero-3-phosphoethanolamine (n-C18:0) <-> H+ + Glycerophosphoethanolamine + ocdca | cytosol | 3.1.1.5 | bin8_SPAdes_re-assembly_contigs.fa_assembly.RAST.CDS.331 | -
Lysophospholipase L1 (2-acylglycerophosphoethanolamine, n-C14:0) (periplasm) | H2O + 1-Acyl-sn-glycero-3-phosphoethanolamine tetradecanoyl <-> H+ + Glycerophosphoethanolamine + Myristic acid | cytosol | 3.1.1.5 | bin8_SPAdes_re-assembly_contigs.fa_assembly.RAST.CDS.331 | -
Lysophospholipase L1 (2-acylglycerophosphoethanolamine, n-C12:0) (periplasm) | H2O + 1-Acyl-sn-glycero-3-phosphoethanolamine dodecanoyl <-> H+ + Glycerophosphoethanolamine + ddca | cytosol | 3.1.1.5 | bin8_SPAdes_re-assembly_contigs.fa_assembly.RAST.CDS.331 | -
sn-Glycero-3-phosphoethanolamine glycerophosphohydrolase | H2O + Glycerophosphoethanolamine -> H+ + Glycerol-3-phosphate + Aminoethanol | cytosol | 3.1.4.46, 3.1.4.2 | bin8_SPAdes_re-assembly_contigs.fa_assembly.RAST.CDS.1192 and bin8_SPAdes_re-assembly_contigs.fa_assembly.RAST.CDS.1192_mRNA | -
Lysophospholipase L1 (2-acylglycerophosphoethanolamine, n-C16:0) (periplasm) | H2O + 1-Acyl-sn-glycero-3-phosphoethanolamine hexadecanoyl <-> H+ + Palmitate + Glycerophosphoethanolamine | cytosol | 3.1.1.5 | bin8_SPAdes_re-assembly_contigs.fa_assembly.RAST.CDS.331 | -
Lysophospholipase L1 (2-acylglycerophosphoglycerol, n-C16:0) (periplasm) | H2O + 1-Acyl-sn-glycero-3-phosphoglycerol hexadecanoyl <-> H+ + Palmitate + Glycerophosphoglycerol | cytosol | 3.1.1.5 | bin8_SPAdes_re-assembly_contigs.fa_assembly.RAST.CDS.331 | -
Lysophospholipase L2 (2-acylglycerophosphoglycerol, n-C16:0) | H2O + 2-Acyl-sn-glycero-3-phosphoglycerol hexadecanoyl <-> H+ + Palmitate + Glycerophosphoglycerol | cytosol | 3.1.1.5 | bin8_SPAdes_re-assembly_contigs.fa_assembly.RAST.CDS.331 | -
Glycerophosphodiester phosphodiesterase (Glycerophosphoglycerol) | H2O + Glycerophosphoglycerol -> H+ + Glycerol-3-phosphate + Glycerol | cytosol | 3.1.4.46 | bin8_SPAdes_re-assembly_contigs.fa_assembly.RAST.CDS.1192 and bin8_SPAdes_re-assembly_contigs.fa_assembly.RAST.CDS.1192_mRNA | -
Lysophospholipase L1 (2-acylglycerophosphoglycerol, n-C16:1) (periplasm) | H2O + 1-Acyl-sn-glycero-3-phosphoglycerol hexadec-9-enoyl <-> H+ + Glycerophosphoglycerol + hexadecenoate | cytosol | 3.1.1.5 | bin8_SPAdes_re-assembly_contigs.fa_assembly.RAST.CDS.331 | -
Lysophospholipase L2 (2-acylglycerophosphoglycerol, n-C12:0) | H2O + 2-Acyl-sn-glycero-3-phosphoglycerol dodecanoyl <-> H+ + ddca + Glycerophosphoglycerol | cytosol | 3.1.1.5 | bin8_SPAdes_re-assembly_contigs.fa_assembly.RAST.CDS.331 | -
Lysophospholipase L1 (2-acylglycerophosphoglycerol, n-C12:0) (periplasm) | H2O + 1-Acyl-sn-glycero-3-phosphoglycerol dodecanoyl <-> H+ + ddca + Glycerophosphoglycerol | cytosol | 3.1.1.5 | bin8_SPAdes_re-assembly_contigs.fa_assembly.RAST.CDS.331 | -
Lysophospholipase L1 (2-acylglycerophosphoglycerol, n-C18:0) (periplasm) | H2O + 1-Acyl-sn-glycero-3-phosphoglycerol octadecanoyl <-> H+ + ocdca + Glycerophosphoglycerol | cytosol | 3.1.1.5 | bin8_SPAdes_re-assembly_contigs.fa_assembly.RAST.CDS.331 | -
Lysophospholipase L2 (2-acylglycerophosphoglycerol, n-C18:0) | H2O + 2-Acyl-sn-glycero-3-phosphoglycerol octadecanoyl <-> H+ + ocdca + Glycerophosphoglycerol | cytosol | 3.1.1.5 | bin8_SPAdes_re-assembly_contigs.fa_assembly.RAST.CDS.331 | -
Lysophospholipase L1 (2-acylglycerophosphoglycerol, n-C14:1) (periplasm) | H2O + 1-Acyl-sn-glycero-3-phosphoglycerol tetradec-7-enoyl <-> H+ + Glycerophosphoglycerol + tetradecenoate | cytosol | 3.1.1.5 | bin8_SPAdes_re-assembly_contigs.fa_assembly.RAST.CDS.331 | -
Lysophospholipase L2 (2-acylglycerophosphoglycerol, n-C14:0) | H2O + 2-Acyl-sn-glycero-3-phosphoglycerol tetradecanoyl <-> H+ + Glycerophosphoglycerol + Myristic acid | cytosol | 3.1.1.5 | bin8_SPAdes_re-assembly_contigs.fa_assembly.RAST.CDS.331 | -
Lysophospholipase L2 (2-acylglycerophosphoglycerol, n-C18:1) | H2O + 2-Acyl-sn-glycero-3-phosphoglycerol octadec-11-enoyl <-> H+ + Glycerophosphoglycerol + octadecenoate | cytosol | 3.1.1.5 | bin8_SPAdes_re-assembly_contigs.fa_assembly.RAST.CDS.331 | -
Lysophospholipase L1 (2-acylglycerophosphoglycerol, n-C14:0) (periplasm) | H2O + 1-Acyl-sn-glycero-3-phosphoglycerol tetradecanoyl <-> H+ + Glycerophosphoglycerol + Myristic acid | cytosol | 3.1.1.5 | bin8_SPAdes_re-assembly_contigs.fa_assembly.RAST.CDS.331 | -
Lysophospholipase L1 (2-acylglycerophosphoglycerol, n-C18:1) (periplasm) | H2O + 1-Acyl-sn-glycero-3-phosphoglycerol octadec-11-enoyl <-> H+ + Glycerophosphoglycerol + octadecenoate | cytosol | 3.1.1.5 | bin8_SPAdes_re-assembly_contigs.fa_assembly.RAST.CDS.331 | -
Lysophospholipase L2 (2-acylglycerophosphoglycerol, n-C16:1) | H2O + 2-Acyl-sn-glycero-3-phosphoglycerol hexadec-9-enoyl <-> H+ + Glycerophosphoglycerol + hexadecenoate | cytosol | 3.1.1.5 | bin8_SPAdes_re-assembly_contigs.fa_assembly.RAST.CDS.331 | -
Lysophospholipase L2 (2-acylglycerophosphoethanolamine, n-C16:1) | H2O + 2-Acyl-sn-glycero-3-phosphoethanolamine hexadec-9-enoyl <-> H+ + Glycerophosphoethanolamine + hexadecenoate | cytosol | 3.1.1.5 | bin8_SPAdes_re-assembly_contigs.fa_assembly.RAST.CDS.331 | -
Lysophospholipase L1 (2-acylglycerophosphoethanolamine, n-C14:1) (periplasm) | H2O + 1-Acyl-sn-glycero-3-phosphoethanolamine tetradec-7-enoyl <-> H+ + Glycerophosphoethanolamine + tetradecenoate | cytosol | 3.1.1.5 | bin8_SPAdes_re-assembly_contigs.fa_assembly.RAST.CDS.331 | -
1-tetradecanoyl-sn-glycerol 3-phosphate O-acyltransferase (n-C14:0) | H+ + Myristoyl-ACP + 1-tetradecanoyl-sn-glycerol 3-phosphate -> ACP + 1,2-ditetradecanoyl-sn-glycerol 3-phosphate | cytosol | 2.3.1.51 | bin8_SPAdes_re-assembly_contigs.fa_assembly.RAST.CDS.624_mRNA and bin8_SPAdes_re-assembly_contigs.fa_assembly.RAST.CDS.1391_mRNA and bin8_SPAdes_re-assembly_contigs.fa_assembly.RAST.CDS.1391 and bin8_SPAdes_re-assembly_contigs.fa_assembly.RAST.CDS.624 | -
CDP-diacylglycerol synthetase (n-C14:0) | CTP + 1,2-ditetradecanoyl-sn-glycerol 3-phosphate -> PPi + H+ + CDP-1,2-ditetradecanoylglycerol | cytosol | 2.7.7.41 | bin8_SPAdes_re-assembly_contigs.fa_assembly.RAST.CDS.1758_mRNA and bin8_SPAdes_re-assembly_contigs.fa_assembly.RAST.CDS.1758 | -
CDP-diacylglycerol synthetase (n-C14:1) | CTP + 1,2-ditetradec-7-enoyl-sn-glycerol 3-phosphate -> PPi + H+ + CDP-1,2-ditetradec-7-enoylglycerol | cytosol | 2.7.7.41 | bin8_SPAdes_re-assembly_contigs.fa_assembly.RAST.CDS.1758_mRNA and bin8_SPAdes_re-assembly_contigs.fa_assembly.RAST.CDS.1758 | -
sn-Glycero-3-phosphocholine glycerophosphohydrolase | H2O + Glycerophosphocholine -> H+ + Glycerol-3-phosphate + Choline | cytosol | 3.1.4.46, 3.1.4.2 | bin8_SPAdes_re-assembly_contigs.fa_assembly.RAST.CDS.1192 and bin8_SPAdes_re-assembly_contigs.fa_assembly.RAST.CDS.1192_mRNA | -
CDP-diacylglycerol synthetase (n-C12:0) | CTP + 1,2-didodecanoyl-sn-glycerol 3-phosphate -> PPi + H+ + CDP-1,2-didodecanoylglycerol | cytosol | 2.7.7.41 | bin8_SPAdes_re-assembly_contigs.fa_assembly.RAST.CDS.1758_mRNA and bin8_SPAdes_re-assembly_contigs.fa_assembly.RAST.CDS.1758 | -
CDP-diacylglycerol synthetase (n-C16:1) | CTP + 1,2-dihexadec-9-enoyl-sn-glycerol 3-phosphate -> PPi + H+ + CDP-1,2-dihexadec-9-enoylglycerol | cytosol | 2.7.7.41 | bin8_SPAdes_re-assembly_contigs.fa_assembly.RAST.CDS.1758_mRNA and bin8_SPAdes_re-assembly_contigs.fa_assembly.RAST.CDS.1758 | -
Lysophospholipase L2 (2-acylglycerophosphoglycerol, n-C14:1) | H2O + 2-Acyl-sn-glycero-3-phosphoglycerol tetradec-7-enoyl -> H+ + Glycerophosphoglycerol + tetradecenoate | cytosol | 3.1.1.5 | bin8_SPAdes_re-assembly_contigs.fa_assembly.RAST.CDS.331 | -
1-octadec-7-enoyl-sn-glycerol 3-phosphate O-acyltransferase (n-C18:1) | H+ + Octadecenoyl-ACP + 1-octadec-11-enoyl-sn-glycerol 3-phosphate -> ACP + 1,2-dioctadec-11-enoyl-sn-glycerol 3-phosphate | cytosol | 2.3.1.51 | bin8_SPAdes_re-assembly_contigs.fa_assembly.RAST.CDS.624_mRNA and bin8_SPAdes_re-assembly_contigs.fa_assembly.RAST.CDS.1391_mRNA and bin8_SPAdes_re-assembly_contigs.fa_assembly.RAST.CDS.1391 and bin8_SPAdes_re-assembly_contigs.fa_assembly.RAST.CDS.624 | -
CDP-diacylglycerol synthetase (n-C18:1) | CTP + 1,2-dioctadec-11-enoyl-sn-glycerol 3-phosphate -> PPi + H+ + CDP-1,2-dioctadec-11-enoylglycerol | cytosol | 2.7.7.41 | bin8_SPAdes_re-assembly_contigs.fa_assembly.RAST.CDS.1758_mRNA and bin8_SPAdes_re-assembly_contigs.fa_assembly.RAST.CDS.1758 | -
Lysophospholipase L2 (2-acylglycerophosphoethanolamine, n-C14:1) | H2O + 2-Acyl-sn-glycero-3-phosphoethanolamine tetradec-7-enoyl -> H+ + Glycerophosphoethanolamine + tetradecenoate | cytosol | 3.1.1.5 | bin8_SPAdes_re-assembly_contigs.fa_assembly.RAST.CDS.331 | -
CDP-diacylglycerol synthetase (n-C16:0) | CTP + 1,2-dihexadecanoyl-sn-glycerol 3-phosphate -> PPi + H+ + CDP-1,2-dihexadecanoylglycerol | cytosol | 2.7.7.41 | bin8_SPAdes_re-assembly_contigs.fa_assembly.RAST.CDS.1758_mRNA and bin8_SPAdes_re-assembly_contigs.fa_assembly.RAST.CDS.1758 | -
Lysophospholipase L1 (2-acylglycerophosphoethanolamine, n-C18:0) (periplasm) | H2O + H+ + L-2-Lysophosphatidylethanolamine -> Glycerophosphoethanolamine + ocdca | cytosol | 3.1.1.5 | bin8_SPAdes_re-assembly_contigs.fa_assembly.RAST.CDS.331 | -
Lysophospholipase L2 (2-acylglycerophosphotidate, n-C14:1) | H2O + 2-tetradec-7-enoyl-sn-glycerol 3-phosphate -> 2 H+ + Glycerol-3-phosphate + tetradecenoate | cytosol | 3.1.1.5 | bin8_SPAdes_re-assembly_contigs.fa_assembly.RAST.CDS.331 | -
1-octadecanoyl-sn-glycerol 3-phosphate O-acyltransferase (n-C18:0) | 2 H+ + Octadecanoyl-ACP + 1-octadecanoyl-sn-glycerol 3-phosphate -> ACP + 1,2-dioctadecanoyl-sn-glycerol 3-phosphate | cytosol | 2.3.1.51 | - | -
CDP-diacylglycerol synthetase (n-C18:0) | CTP + 1,2-dioctadecanoyl-sn-glycerol 3-phosphate -> PPi + H+ + CDP-1,2-dioctadecanoylglycerol | cytosol | 2.7.7.41 | bin8_SPAdes_re-assembly_contigs.fa_assembly.RAST.CDS.1758_mRNA and bin8_SPAdes_re-assembly_contigs.fa_assembly.RAST.CDS.1758 | -

Subsystem: Glycerophospholipid metabolism